Secondary transporters in an organism or community that the file does not name
Subsystem of SRR9219977.asm1 (Gibbons-Lab/2021_microbiome_course_data), a genome-scale metabolic model of an organism or community that the file does not name. It holds 5 reactions and 3 genes.
The model file names no subsystems; reactions are grouped by the subsystem or pathway that their identifiers have in BiGG, VMH, KEGG or MetaCyc, so a group may be only a fragment of its pathway.

reaction | equation | compartment | EC | gene rule | PMID
CELBt2 | Cellobiose [extracellular space] + H+ [extracellular space] => Cellobiose [cytosol] + H+ [cytosol] | several | - | k141_138_9 | -
GALt2_3 | Beta D-Galactose [extracellular space] + H+ [extracellular space] => Beta D-Galactose [cytosol] + H+ [cytosol] | several | - | k141_138_9 | -
GLCAt2 | Alpha D-glucose [extracellular space] + H+ [extracellular space] => Alpha D-glucose [cytosol] + H+ [cytosol] | several | - | k141_138_9 | -
SBTt2: D sorbitol transport in via proton symport | H+ [extracellular space] + D-Sorbitol [extracellular space] => H+ [cytosol] + D-Sorbitol [cytosol] | several | - | k141_138_9 or k141_253_225 | -
XANt3 | Uracil [extracellular space] + Xanthine [extracellular space] => Uracil [cytosol] + Xanthine [cytosol] | several | - | k141_448_212 | -

Genes: k141_138_9, k141_253_225, k141_448_212